Cardiolipin Biosynthesis CL(20:4(5Z,8Z,11Z,14Z)/22:5(4Z,7Z,10Z,13Z,16Z)/22:5(4Z,7Z,10Z,13Z,16Z)/18:1(9Z)) (SMP0079943, PW080959)

Organism: Bos taurus
Category: Metabolic

Reactions and transport:
1. NADH + Dihydroxyacetone phosphate + Hydrogen Ion => NAD + Glycerol 3-phosphate; catalysed by Glycerol-3-phosphate dehydrogenase [NAD(+)], cytoplasmic (GPD1)
2. Arachidonyl-CoA + Glycerol 3-phosphate => Coenzyme A + LPA(20:4(5Z,8Z,11Z,14Z)/0:0); catalysed by Dihydroxyacetone phosphate acyltransferase (GNPAT)
3. Osbondoyl-CoA + LPA(20:4(5Z,8Z,11Z,14Z)/0:0) => Coenzyme A + PA(20:4(5Z,8Z,11Z,14Z)/22:5(4Z,7Z,10Z,13Z,16Z)); catalysed by 1-acyl-sn-glycerol-3-phosphate acyltransferase delta (AGPAT4)
4. Transport: PA(20:4(5Z,8Z,11Z,14Z)/22:5(4Z,7Z,10Z,13Z,16Z)) [Mitochondrial Outer Membrane] => PA(20:4(5Z,8Z,11Z,14Z)/22:5(4Z,7Z,10Z,13Z,16Z)) [Mitochondrial Inner Membrane]
5. Cytidine triphosphate + PA(20:4(5Z,8Z,11Z,14Z)/22:5(4Z,7Z,10Z,13Z,16Z)) => Pyrophosphate + CDP-DG(20:4(5Z,8Z,11Z,14Z)/22:5(4Z,7Z,10Z,13Z,16Z)); catalysed by Phosphatidate cytidylyltransferase 2 (CDS2); EC 2.7.7.41
6. Glycerol 3-phosphate + CDP-DG(20:4(5Z,8Z,11Z,14Z)/22:5(4Z,7Z,10Z,13Z,16Z)) => Cytidine monophosphate + PGP(20:4(5Z,8Z,11Z,14Z)/22:5(4Z,7Z,10Z,13Z,16Z)); catalysed by CDP-diacylglycerol--glycerol-3-phosphate 3-phosphatidyltransferase, mitochondrial (PGS1); EC 2.7.8.5
7. Water + PGP(20:4(5Z,8Z,11Z,14Z)/22:5(4Z,7Z,10Z,13Z,16Z)) => PG(20:4(5Z,8Z,11Z,14Z)/22:5(4Z,7Z,10Z,13Z,16Z)) + Phosphate; catalysed by Protein tyrosine phosphatase, mitochondrial 1 (PTPMT1)
8. PG(20:4(5Z,8Z,11Z,14Z)/22:5(4Z,7Z,10Z,13Z,16Z)) + CDP-DG(22:5(4Z,7Z,10Z,13Z,16Z)/18:1(9Z)) => Cytidine monophosphate + CL(20:4(5Z,8Z,11Z,14Z)/22:5(4Z,7Z,10Z,13Z,16Z)/22:5(4Z,7Z,10Z,13Z,16Z)/18:1(9Z)); catalysed by CRLS1 protein (CRLS1)

Linked pathways:
Glycolysis via Dihydroxyacetone phosphate

Proteins:
Glycerol-3-phosphate dehydrogenase [NAD(+)], cytoplasmic (GPD1, Q5EA88); Phosphatidate cytidylyltransferase 2 (CDS2, A0JNC1); Dihydroxyacetone phosphate acyltransferase (GNPAT, A4IF87); CDP-diacylglycerol--glycerol-3-phosphate 3-phosphatidyltransferase, mitochondrial (PGS1, Q2KJ28); CRLS1 protein (CRLS1, A5PJS7); Protein tyrosine phosphatase, mitochondrial 1 (PTPMT1, Q2NKZ7); 1-acyl-sn-glycerol-3-phosphate acyltransferase delta (AGPAT4, Q5E9R2)

Metabolites:
Arachidonyl-CoA; CDP-DG(20:4(5Z,8Z,11Z,14Z)/22:5(4Z,7Z,10Z,13Z,16Z)); CDP-DG(22:5(4Z,7Z,10Z,13Z,16Z)/18:1(9Z)); CL(20:4(5Z,8Z,11Z,14Z)/22:5(4Z,7Z,10Z,13Z,16Z)/22:5(4Z,7Z,10Z,13Z,16Z)/18:1(9Z)); Coenzyme A; Cytidine monophosphate; Cytidine triphosphate; Dihydroxyacetone phosphate; Glycerol 3-phosphate; Hydrogen Ion; LPA(20:4(5Z,8Z,11Z,14Z)/0:0); NAD; NADH; Osbondoyl-CoA; PA(20:4(5Z,8Z,11Z,14Z)/22:5(4Z,7Z,10Z,13Z,16Z)); PG(20:4(5Z,8Z,11Z,14Z)/22:5(4Z,7Z,10Z,13Z,16Z)); PGP(20:4(5Z,8Z,11Z,14Z)/22:5(4Z,7Z,10Z,13Z,16Z)); Phosphate; Pyrophosphate; Water

Description:
Cardiolipin (CL) is an important component of the inner mitochondrial membrane where it constitutes about 20% of the total lipid composition. It is essential for the optimal function of numerous enzymes that are involved in mitochondrial energy metabolism. (Wikipedia) Cardiolipin biosynthesis occurs mainly in the mitochondria, but there also exists an alternative synthesis route for CDP-diacylglycerol that takes place in the endoplasmic reticulum. This second route may supplement this pathway. All membrane-localized enzymes are coloured dark green in the image. First, dihydroxyacetone phosphate (or glycerone phosphate) from glycolysis is used by the cytosolic enzyme glycerol-3-phosphate dehydrogenase [NAD(+)] to synthesize sn-glycerol 3-phosphate. Second, the mitochondrial outer membrane enzyme glycerol-3-phosphate acyltransferase esterifies an acyl-group to the sn-1 position of sn-glycerol 3-phosphate to form 1-acyl-sn-glycerol 3-phosphate (lysophosphatidic acid or LPA). Third, the enzyme 1-acyl-sn-glycerol-3-phosphate acyltransferase converts LPA into phosphatidic acid (PA or 1,2-diacyl-sn-glycerol 3-phosphate) by esterifying an acyl-group to the sn-2 position of the glycerol backbone. PA is then transferred to the inner mitochondrial membrane to continue cardiolipin synthesis. Fourth, magnesium-dependent phosphatidate cytidylyltransferase catalyzes the conversion of PA into CDP-diacylglycerol. Fifth, CDP-diacylglycerol--glycerol-3-phosphate 3-phosphatidyltransferase synthesizes phosphatidylglycerophosphate (PGP). Sixth, phosphatidylglycerophosphatase and protein-tyrosine phosphatase dephosphorylates PGP to form phosphatidylglycerol (PG). Last, cardiolipin synthase catalyzes the synthesis of cardiolipin by transferring a phosphatidyl group from a second CDP-diacylglycerol to PG. It requires a divalent metal cation cofactor.